One subsystem of Model Exported from COBRA Toolbox (pkocabas80/iPichia2), a genome-scale metabolic model of Komagataella phaffii GS115: 11 reactions and 7 genes.

1. acid phosphatase, extracellular (secreted), EC 3.1.3.102, 3.1.3.2
   H2O + FMN → phosphate + riboflavin  (extracellular space)
   Genes: PAS_chr2-1_0103

2. riboflavin kinase, mitochondrial, EC 2.7.1.26
   ATP + riboflavin → h+ + ADP + FMN  (mitochondrion)
   Genes: PAS_chr4_0996

3. 3,4-Dihydroxy-2-butanone-4-phosphate synthase, EC 4.1.99.12
   d-ribulose 5-phosphate → h+ + formate + 3,4-dihydroxy-2-butanone 4-phosphate  (cytosol)
   Genes: PAS_chr3_0167

4. riboflavin synthase, EC 2.5.1.78, 2.5.1.9
   4-(1-d-ribitylamino)-5-aminouracil + 3,4-dihydroxy-2-butanone 4-phosphate → 2 H2O + phosphate + 6,7-dimethyl-8-(1-d-ribityl)lumazine  (cytosol)
   Genes: PAS_chr3_1037

5. riboflavin synthase, EC 2.5.1.9
   2 6,7-dimethyl-8-(1-d-ribityl)lumazine → 4-(1-d-ribitylamino)-5-aminouracil + riboflavin  (cytosol)
   Genes: PAS_chr4_0081

6. riboflavin kinase, EC 2.7.1.26
   riboflavin + ATP → h+ + ADP + FMN  (cytosol)

7. FMN adenylyltransferase, EC 2.7.7.2
   h+ + ATP + FMN → diphosphate + FAD  (cytosol)
   Genes: PAS_chr1-3_0240

8. GTP cyclohydrolase II
   3 H2O + GTP → diphosphate + 2 h+ + formate + 2,5-diamino-6-hydroxy-4-(5'-phosphoribosylamino)-pyrimidine  (cytosol)

9. 2,5-diamino-6-ribosylamino-4(3H)-pyrimidinone 5'-phosphate reductase (nadph)
   h+ + NADPH + 2,5-diamino-6-hydroxy-4-(5'-phosphoribosylamino)-pyrimidine → NADP+ + 2,5-diamino-6-ribitylamino-4(3h)-pyrimidinone 5'-phosphate  (cytosol)
   Genes: PAS_chr3_0156

10. 2,5-diamino-6-ribitylamino-4(3H)-pyrimidinone 5'-phosphate deaminase
   H2O + h+ + 2,5-diamino-6-ribitylamino-4(3h)-pyrimidinone 5'-phosphate → ammonium + 5-amino-6-(5'-phosphoribitylamino)uracil  (cytosol)

11. pyrimidine phosphatase, EC 3.1.3.-, 3.1.3.104
   H2O + 5-amino-6-(5'-phosphoribitylamino)uracil → phosphate + 4-(1-d-ribitylamino)-5-aminouracil  (cytosol)

Subsystem: Riboflavin Metabolism